Fluorobenzoate degradation in Mycobacterium gordonae
Subsystem of 1778.48 (emmamglass/ProbioticsAndWomensHealth), a genome-scale metabolic model of Mycobacterium gordonae. It holds 7 reactions and 9 genes.
The model file names no subsystems; reactions are grouped by the subsystem or pathway that their identifiers have in BiGG, VMH, KEGG or MetaCyc, so a group may be only a fragment of its pathway.
Gene identifiers with a prefix, such as arq:BWQ92_20110, appear to be sequence matches in KEGG and can belong to other species.

- 5-Fluoromuconolactone + H2O <=> F- + 2 H+ + Maleylacetate in the cytosol. 5-fluoromuconolactone lactonohydrolase (EC 3.1.1.45), encoded by arq:BWQ92_20110 or sge:DWG14_07861 or pmaa:CPA52_04355 or mmae:MMARE11_29550 or tpx:Turpa_0281 or mmae:MMARE11_18790 or dpg:DESPIGER_0862.
- 4-Fluoromuconolactone + H2O <=> 2 H+ + F- + Maleylacetate in the cytosol. 4-fluoromuconolactone lactonohydrolase (EC 3.1.1.45), encoded by arq:BWQ92_20110 or sge:DWG14_07861 or pmaa:CPA52_04355 or mmae:MMARE11_29550 or tpx:Turpa_0281 or mmae:MMARE11_18790 or dpg:DESPIGER_0862.
- 4-Fluorobenzoate + NADH + O2 + H+ <=> 4-Fluorocyclohexadiene-cis,cis-1,2-diol-1-carboxylate + NAD in the cytosol. 4-fluorobenzoate,NADH:oxygen oxidoreductase (1,2-hydroxylating) (EC 1.14.12.10), encoded by bge:BC1002_5951 or phs:C2L64_45055.
- 2-Fluorobenzoate + NADH + O2 + H+ <=> 2-Fluorocyclohexadiene-cis,cis-1,2-diol-1-carboxylate + NAD in the cytosol. 2-fluorobenzoate,NADH:oxygen oxidoreductase (1,2-hydroxylating) (EC 1.14.12.10), encoded by bge:BC1002_5951 or phs:C2L64_45055.
- 3-Fluorobenzoate + NADH + O2 + H+ <=> 3-Fluorocyclohexadiene-cis,cis-1,2-diol-1-carboxylate + NAD in the cytosol. 3-fluorobenzoate,NADH:oxygen oxidoreductase (1,2-hydroxylating) (EC 1.14.12.10), encoded by bge:BC1002_5951 or phs:C2L64_45055.
- NADH + O2 + H+ + 2-Fluorobenzoate <=> 6-Fluorocyclohexadiene-cis,cis-1,2-diol-1-carboxylate + NAD in the cytosol. 2-fluorobenzoate,NADH:oxygen oxidoreductase (1,2-hydroxylating) (EC 1.14.12.10), encoded by bge:BC1002_5951 or phs:C2L64_45055.
- NADH + O2 + H+ + 3-Fluorobenzoate <=> 5-Fluorocyclohexadiene-cis,cis-1,2-diol-1-carboxylate + NAD in the cytosol. 3-fluorobenzoate,NADH:oxygen oxidoreductase (1,2-hydroxylating) (EC 1.14.12.10), encoded by bge:BC1002_5951 or phs:C2L64_45055.